Pyruvate metabolism in Homo sapiens
Subsystem of blankName (saracardoso/Metabolic_Models), a genome-scale metabolic model of Homo sapiens. It holds 33 reactions and 47 genes.

reaction | equation | compartment | EC | gene rule | PMID
MAR01568 | acetaldehyde + H2O + NAD+ -> acetate + 2 H+ + NADH | cytosol | 1.2.1.4, 1.2.1.5 | ALDH3B1 or ALDH3A1 or ALDH3B2 or ALDH1A3 | 11790142, 2060039, 2549038, 4387261, 8155713, 8328987 Closed in the default model.
MAR04087 | malate + NAD+ -> CO2 + NADH + pyruvate | mitochondria | 1.1.1.38, 1.1.1.39 | ME2 or ME3 | 15989682, 16171388, 4407365, 4778267, 7757881, 8106447 Closed in the default model.
MAR04143 | ATP + HCO3- + pyruvate -> ADP + H+ + OAA + Pi | mitochondria | 6.4.1.1 | PC | 12437512, 7918683 Closed in the default model.
MAR04103 | GTP + OAA -> CO2 + GDP + PEP | mitochondria | 4.1.1.32 | PCK2 | 11851336, 14505680, 728402, 8325643, 8645161
MAR04280 | H+ + NADH + pyruvate -> L-lactate + NAD+ | mitochondria | 1.1.1.27 | LDHB or LDHA or UEVLD or LDHC or LDHAL6A or LDHAL6B | 12042361, 17045662, 7449128, 9927705, 18253497 Closed in the default model.
MAR04089 | malate + NADP+ -> CO2 + NADPH + pyruvate | cytosol | 1.1.1.38, 1.1.1.40 | RWDD2A or ME1 | 15989682, 16171388, 1935931, 4407365, 4778267, 7757881, 8106447 Closed in the default model.
MAR08512 | D-lactate + NAD+ <-> H+ + NADH + pyruvate | cytosol | 1.1.2.4 | LDHD | -
MAR04091 | malate + NADP+ -> CO2 + NADPH + pyruvate | mitochondria | 1.1.1.38, 1.1.1.40 | ME2 or ME3 | 15989682, 16171388, 1935931, 4407365, 4778267, 7757881, 8106447 Closed in the default model.
MAR04093 | acetyl-CoA + H2O -> acetate + CoA + H+ | cytosol | 3.1.2.1 | ACOT12 | 11322891, 12545200, 16951743, 34392, 6151837, 7696329 Closed in the default model.
MAR04095 | acetyl-CoA + H2O -> acetate + CoA + H+ | mitochondria | 3.1.2.1 | ACOT12 | 11322891, 12545200, 16951743, 34392, 6151837, 7696329 Closed in the default model.
MAR04101 | GTP + OAA -> CO2 + GDP + PEP | cytosol | 4.1.1.32 | PCK1 | 11851336, 14505680, 728402, 8325643, 8645161 Closed in the default model.
MAR04193 | CDP + H+ + PEP -> CTP + pyruvate | cytosol | 2.7.1.40 | PKM or PKLR | 1009117, 7154942 Closed in the default model.
MAR08498 | acetone + H+ + NADPH + O2 -> H2O + hydroxyacetone + NADP+ | cytosol | - | CYP2E1 | - Closed in the default model.
MAR08499 | H+ + hydroxyacetone + NADPH + O2 -> 2 H2O + methylglyoxal + NADP+ | cytosol | - | CYP2E1 | - Closed in the default model.
MAR03853 | GSH + methylglyoxal -> (R)-S-lactoylglutathione | cytosol | 4.4.1.5 | GLO1 or GLOD4 | - Closed in the default model.
MAR03857 | (R)-S-lactoylglutathione + H2O -> D-lactate + GSH + H+ | cytosol | 3.1.2.6 | HAGH or HAGHL | - Closed in the default model.
MAR03859 | D-lactate [cytosol] + 2 ferricytochrome C [mitochondria] -> 2 ferrocytochrome C [mitochondria] + 2 H+ [cytosol] + pyruvate [cytosol] | several | 1.1.2.4 | LDHD or CYB5D1 | - Closed in the default model.
MAR08502 | (R)-S-lactoylglutathione + H+ + NADH -> D-lactaldehyde + GSH + NAD+ | cytosol | 1.1.1.1 | ADHFE1 or ADH6 or ADH1A or ADH7 or ADH1B or ADH5 or ADH4 or ADH1C | - Closed in the default model.
MAR08504 | D-lactaldehyde + H2O + NAD+ -> D-lactate + 2 H+ + NADH | cytosol | 1.2.1.3 | ALDH3A2 or ALDH2 or ALDH1B1 or ALDH9A1 or ALDH7A1 | - Closed in the default model.
MAR08509 | D-lactaldehyde + H+ + NADPH -> NADP+ + propane-1,2-diol | cytosol | 1.1.1.21, 1.1.1.2 | AKR7A2 or AKR1B1 or AKR1A1 | -
MAR08507 | NAD+ + propane-1,2-diol -> D-lactaldehyde + H+ + NADH | cytosol | - | ADHFE1 or ADH6 or PTGR3 or ADH1A or ADH7 or ADH1B or ADH5 or ADH4 or ADH1C | - Closed in the default model.
MAR08508 | NAD+ + propane-1,2-diol -> H+ + lactaldehyde + NADH | cytosol | - | ADHFE1 or ADH6 or PTGR3 or ADH1A or ADH7 or ADH1B or ADH5 or ADH4 or ADH1C | - Closed in the default model.
MAR03855 | H+ + lactaldehyde + NADPH -> NADP+ + propane-1,2-diol | cytosol | 1.1.1.21 | AKR1B1 or AKR1B10 | - Closed in the default model.
MAR08503 | H2O + lactaldehyde + NAD+ -> 2 H+ + L-lactate + NADH | cytosol | 1.2.1.4, 1.2.1.5 | ALDH3B1 or ALDH3A2 or ALDH3A1 or ALDH3B2 or ALDH9A1 or ALDH7A1 or ALDH1A3 | - Closed in the default model.
MAR08514 | 2 ferricytochrome C [mitochondria] + L-lactate [cytosol] -> 2 ferrocytochrome C [mitochondria] + 2 H+ [cytosol] + pyruvate [cytosol] | several | 1.1.2.4 | LDHD or CYB5D1 | - Closed in the default model.
MAR03854 | H+ + methylglyoxal + NADH -> lactaldehyde + NAD+ | cytosol | 1.1.1.21 | AKR1B1 or AKR1B10 | - Closed in the default model.
MAR08497 | H+ + methylglyoxal + NADPH -> hydroxyacetone + NADP+ | cytosol | 1.1.1.21, 1.1.1.2 | AKR7A2 or AKR1B1 or AKR1A1 | -
MAR08500 | H+ + hydroxyacetone + NADPH -> NADP+ + propane-1,2-diol | cytosol | 1.1.1.21, 1.1.1.2 | AKR7A2 or AKR1B1 or AKR1A1 | -
MAR08501 | H+ + methylglyoxal + NADPH -> D-lactaldehyde + NADP+ | cytosol | 1.1.1.79, 1.1.1.81 | GRHPR | -
MAR08506 | H2O + lactaldehyde + NAD+ -> 2 H+ + L-lactate + NADH | mitochondria | 1.2.1.3 | ALDH3A2 or ALDH2 or ALDH1B1 or ALDH9A1 or ALDH7A1 | - Closed in the default model.
MAR08511 | (R)-S-lactoylglutathione + H2O -> D-lactate + GSH + H+ | mitochondria | 3.1.2.6 | HAGH or HAGHL | - Closed in the default model.
MAR08516 | DHAP -> methylglyoxal + Pi | cytosol | - | AUH | - Closed in the default model.
MAR08517 | GAP -> methylglyoxal + Pi | cytosol | 4.2.3.3 | - | - Closed in the default model.